AGORA2 Staphylococcus aureus subsp aureus 21259, a genome-scale metabolic model of Staphylococcus aureus subsp aureus 21259: subsystems with one or two reactions

1. Salicylate hydroxylase (EC 1.14.13.1)
   1-Hydroxy-2-naphthoate + 2 H+ + NADH + O2 -> 1,2-Naphthalenediol + CO2 + H2O + NAD+  (cytosol)
   Genes: SA21259_RS10495
2. salicylate,NADH:oxygen oxidoreductase (1-hydroxylating, decarboxylating), EC 1.14.13.1
   H+ + NADH + O2 + Salicylic acid, o-Hydroxybenzoic acid -> Catechol + CO2 + H2O + NAD+  (cytosol)
   Genes: SA21259_RS10495
Subsystem: Polycyclic aromatic hydrocarbon degradation

1. 4-oxalocrotonate tautomerase, EC 5.3.2.6
   2-Hydroxymuconate <-> 4-Oxalocrotonate  (cytosol)
   Genes: SA21259_RS07540
Subsystem: Benzoate degradation

1. 4-Hydroxy-L-threonine synthase, EC 4.2.3.1
   H2O + O-Phospho-4-hydroxy-L-threonine -> 4-Hydroxy-L-threonine + phosphate  (cytosol)
   Genes: SA21259_RS07725
2. Pyridoxine biosynthesis glutamine amidotransferase, EC 2.4.2.-
   Glyceraldehyde 3-phosphate + L-glutamine + D-ribulose 5-phosphate(2-) -> L-glutamate + 3 H2O + H+ + phosphate + Pyridoxal 5-phosphate  (cytosol)
   Genes: SA21259_RS14720 or SA21259_RS14725
Subsystem: Vitamin B6 metabolism

1. 4-Nitrophenyl phosphate phosphohydrolase, EC 3.1.3.1, 3.1.3.2, 3.1.3.41
   4-nitrophenyl phosphate(2-) + H2O -> H+ + phosphate + 4-Hydroxynitrobenzene, p-Nitrophenol  (cytosol)
   Genes: SA21259_RS06165
2. Acylamide aminohydrolase, EC 3.5.1.4
   Benzamide + H2O -> benzoate + Ammonium  (cytosol)
   Genes: SA21259_RS04310
Subsystem: Aminobenzoate degradation

1. D-arabino-3-Hexulose 6-phosphate formaldehyde-lyase, EC 4.1.2.43
   formaldehyde + D-ribulose 5-phosphate(2-) <-> D-arabino-6-Phospho-hex-3-ulose  (cytosol)
   Genes: SA21259_RS09645
2. 6-phospho-3-hexuloisomerase, EC 5.3.1.27
   D-arabino-6-Phospho-hex-3-ulose <-> D-Fructose 6-phosphate  (cytosol)
   Genes: SA21259_RS09650
Subsystem: Methane metabolism

1. Cytochrome Cbb3 oxidase (Ubiquinol), EC 1.10.3.10
   4 H+ [cytosol] + 0.5 O2 [cytosol] + Ubiquinol-8 [cytosol] -> H2O [cytosol] + 4 H+ [extracellular space] + Ubiquinone-8 [cytosol]
   Genes: 904744.3.2000_12.peg or 904744.3.2001_11.peg or 904744.3.2002_9.peg or 904744.3.2003_10.peg
2. Inorganic Diphosphatase, EC 3.6.1.1
   H2O + Diphosphate -> H+ + 2 phosphate  (cytosol)
   Genes: SA21259_RS03820
Subsystem: Oxidative phosphorylation

1. glutamyl-tRNA reductase, EC 1.2.1.70
   L-Glutamyl-tRNA(Glu) + H+ + NADPH -> L-Glutamate 1-semialdehyde + NADP+ + tRNA (Glu)  (cytosol)
   Genes: SA21259_RS11320
2. Glutamyl-tRNA synthetase, EC 6.1.1.17
   ATP + L-glutamate + tRNA (Glu) -> AMP + L-Glutamyl-tRNA(Glu) + Diphosphate  (cytosol)
   Genes: SA21259_RS14675
Subsystem: tRNA Charging

1. Carboxylic Acid Dissociation, EC 4.2.1.1
   CO2 + H2O <-> H+ + Bicarbonate  (cytosol)
Subsystem: Miscellaneous

1. Cystathionine Gamma-Lyase, EC 4.4.1.1
   H2O + selenomethionine <-> 2-Oxobutanoate + Methaneselenol + Ammonium  (cytosol)
   Genes: 904744.3.935.peg
Subsystem: Selenoamino acid metabolism

1. isochorismatase, EC 3.3.2.1
   H2O + Isochorismate -> 2,3-Dihydro-2,3-dihydroxybenzoate + Pyruvate  (cytosol)
   Genes: SA21259_RS15460
Subsystem: Biosynthesis of siderophore group nonribosomal peptides

1. nitric oxide dioxygenase, EC 1.14.12.17
   NADH + 2 Nitric oxide + 2 O2 -> H+ + NAD+ + 2 Nitrate  (cytosol)
   Genes: 904744.3.577_87.peg
2. nitric oxide dioxygenase, EC 1.14.12.17
   NADPH + 2 Nitric oxide + 2 O2 -> H+ + NADP+ + 2 Nitrate  (cytosol)
   Genes: 904744.3.577_87.peg
Subsystem: Nitrogen metabolism

1. RE1944, EC 2.3.1.65
   ATP + Lipoate <-> lipoyl-AMP(1-) + Diphosphate  (cytosol)
   Genes: SA21259_RS08900 or SA21259_RS14270
Subsystem: Lipoate metabolism

1. Superoxide Dismutase, EC 1.15.1.1
   2 H+ + 2 superoxide -> Hydrogen peroxide + O2  (cytosol)
   Genes: (SA21259_RS05300 or SA21259_RS14765) or (SA21259_RS05300 or SA21259_RS14765)
2. hydrogen peroxide reductase (thioredoxin), EC 1.11.1.7
   Hydrogen peroxide + Reduced thioredoxin -> 2 H2O + Oxidized thioredoxin  (cytosol)
   Genes: SA21259_RS13665 or SA21259_RS09470 or SA21259_RS09505 or SA21259_RS03870 or SA21259_RS11095
Subsystem: ROS detoxification

1. sulfite reductase (NADPH2), EC 1.8.1.2
   5 H+ + 3 NADPH + Sulfite -> 3 H2O + Hydrogen sulfide + 3 NADP+  (cytosol)
   Genes: 904744.3.511_15.peg
2. Thioredoxin reductase (EC 1.8.1.9)
   H+ + NADPH + Oxidized thioredoxin <-> NADP+ + Reduced thioredoxin  (cytosol)
   Genes: SA21259_RS16135 or SA21259_RS04925 or SA21259_RS12745
Subsystem: Sulfur metabolism

1. Peptide-methionine thioredoxin-disulfide S-oxidoreductase
   H2O + Peptide-L-methionine + Oxidized thioredoxin <-> Peptide-L-methionine (R)-S-oxide + Reduced thioredoxin  (cytosol)
   Genes: SA21259_RS15995
Subsystem: Others